fumarateaerobicNH4 (SBRG/MetPath): Folate Metabolism
Organism: Escherichia coli str. K-12 substr. MG1655
9 reactions and 10 genes.

reaction | equation | compartment | EC | gene rule | PMID
Glycolaldehyde dehydrogenase | Glycolaldehyde + H2O + NAD+ => Glycolate + 2 H+ + NADH | cytosol | 1.2.1.21 | aldA | -
Aminomethyltransferase | 5-Formyltetrahydrofolate + H+ => H2O + 5,10-Methenyltetrahydrofolate | cytosol | 2.1.2.10 | fau | -
Methenyltetrahydrofolate cyclohydrolase | H2O + 5,10-Methenyltetrahydrofolate <=> 10-Formyltetrahydrofolate + H+ | cytosol | 1.5.1.15, 3.5.4.9 | folD | -
Formyltetrahydrofolate deformylase | 10-Formyltetrahydrofolate + H2O => Formate + H+ + 5,6,7,8-Tetrahydrofolate | cytosol | 3.5.1.10 | purU | -
Formate-tetrahydrofolate ligase | ATP + Formate + 5,6,7,8-Tetrahydrofolate => 10-Formyltetrahydrofolate + ADP + Phosphate | cytosol | 6.3.4.3 | - | -
Glycine Cleavage System | Glycine + NAD+ + 5,6,7,8-Tetrahydrofolate => CO2 + 5,10-Methylenetetrahydrofolate + NADH + Ammonium | cytosol | 1.4.4.2, 1.8.1.4, 2.1.2.10 | gcvH and gcvP and gcvT and lpd | -
Methylenetetrahydrofolate dehydrogenase (NADP) | 5,10-Methylenetetrahydrofolate + NADP+ <=> 5,10-Methenyltetrahydrofolate + NADPH | cytosol | 1.5.1.5 | folD | -
Tetrahydrofolate aminomethyltransferase | H2O + 5,10-Methenyltetrahydrofolate => 5-Formyltetrahydrofolate + H+ | cytosol | 2.1.2.10 | glyA | -
5,10-methylenetetrahydrofolate reductase (NADH) | 2 H+ + 5,10-Methylenetetrahydrofolate + NADH => 5-Methyltetrahydrofolate + NAD+ | cytosol | 1.5.1.20 | metF | -